359786.13 (emmamglass/PATHGENN): Propanoate metabolism
Organism: Staphylococcus aureus subsp. aureus JH9
7 reactions and 10 genes.
The model file names no subsystems; reactions are grouped by the subsystem or pathway that their identifiers have in BiGG, VMH, KEGG or MetaCyc, so a group may be only a fragment of its pathway.
Identifiers like sau:SA2402 are KEGG genes, often of other species, which seem to stand in for this genome's matching genes.

1. ATP:propanoate adenyltransferase, EC 6.2.1.1, 6.2.1.17
   Propionate + ATP -> Propionyladenylate + PPi  (cytosol)
   Genes: sau:SA2402 or sah:SaurJH1_1823 or lok:Loa_02491

2. Propionyladenylate:Coa Propionyltransferase, EC 6.2.1.1, 6.2.1.17
   CoA + Propionyladenylate <-> AMP + H+ + Propionyl-CoA  (cytosol)
   Genes: sau:SA2402 or sah:SaurJH1_1823 or lok:Loa_02491

3. PTAALT-RXN, EC 2.3.1.-, 2.3.1.222, 2.3.1.8
   Phosphate + Propionyl-CoA <-> CoA + Propionyl phosphate  (cytosol)
   Genes: sau:SA0545 or orh:Ornrh_2294

4. ATP:propanoate phosphotransferase, EC 2.7.2.1, 2.7.2.15
   ATP + Propionate <-> Propionyl phosphate + ADP  (cytosol)
   Genes: sah:SaurJH1_1802

5. Lactoyl-Coa:Propanoate Coa-Transferase, EC 2.8.3.-, 2.8.3.1
   Lactoyl-CoA + Propionate <-> Propionyl-CoA + L-Lactate  (cytosol)
   Genes: sav:SAV0235

6. 2-Oxobutanoate formate lyase, EC 2.3.1.-, 2.3.1.54
   CoA + 2-Oxobutyrate <-> Formate + Propionyl-CoA  (cytosol)
   Genes: sau:SA0218

7. 2-Hydroxybutyrate:NAD+ oxidoreductase, EC 1.1.1.27
   2-Hydroxybutyrate + NAD <-> NADH + H+ + 2-Oxobutyrate  (cytosol)
   Genes: sau:SA2395 or sau:SA0232

Genes: sau:SA2402, sah:SaurJH1_1823, lok:Loa_02491, sau:SA2395, sau:SA0232, sah:SaurJH1_1802, sau:SA0545, orh:Ornrh_2294, sav:SAV0235, sau:SA0218